# Oxidative phosphorylation - Acinetobacter sp. C32I
KEGG pathway accx00190
Organism: Acinetobacter sp. C32I
The steps and any description are KEGG's general ones. This genome's genes are matched to them by orthology.
Only part of this genome's gene assignments is listed here.
Class: Metabolism > Energy metabolism

Reactions
Ubiquinone + NADH + H+ => Ubiquinol + NAD+. Ubiquinone + NADH + H+ + 4 H+ <=> Ubiquinol + NAD+ + 4 H+ (R11945, EC 7.1.1.2). Catalysed by NADH-quinone oxidoreductase subunit A: ndhC (NDN13_10515); NADH-quinone oxidoreductase subunit F: nuoF (NDN13_10495); NADH-quinone oxidoreductase subunit H: nuoH (NDN13_10485); NADH-quinone oxidoreductase subunit I: nuoI (NDN13_10480); NADH-quinone oxidoreductase subunit J: nuoJ (NDN13_10475); NADH-quinone oxidoreductase subunit L: nuoL (NDN13_10465); NADH-quinone oxidoreductase subunit M: nuoM (NDN13_10460); NADH-quinone oxidoreductase subunit N: nuoN (NDN13_10455).

Other genes on the map
ppk1 (NDN13_19275): polyphosphate kinase [K00937; EC 2.7.4.1]
atpE (NDN13_15290): F-type H+-transporting ATPase subunit c [K02110]
atpA (NDN13_15305): F-type H+/Na+-transporting ATPase subunit alpha [K02111; EC 7.1.2.2, 7.2.2.1]
cyoE (NDN13_07605): heme o synthase [K02257; EC 2.5.1.141]
cyoB (NDN13_07590): cytochrome o ubiquinol oxidase subunit I [K02298; EC 7.1.1.3]

Modules complete in this genome
NADH:quinone oxidoreductase, prokaryotes (M00144)
F-type ATPase, prokaryotes and chloroplasts (M00157)
